beta-Alanine metabolism - Pseudomonas aeruginosa PAO1
KEGG pathway pae00410
Organism: Pseudomonas aeruginosa PAO1 (Prokaryotes > Bacteria > other Gammaproteobacteria > Pseudomonas)
The steps and any description are KEGG's general ones. This genome's genes are matched to them by orthology.
Class: Metabolism > Metabolism of other amino acids

## Pyrimidine degradation, uracil => beta-alanine, thymine => 3-aminoisobutanoate (module M00046, complete in this genome)
1) Uracil <=> 5,6-Dihydrouracil. 5,6-Dihydrouracil + NAD+ <=> Uracil + NADH + H+ (R00977, EC 1.3.1.1). Catalysed by dihydropyrimidine dehydrogenase (NAD+) subunit PreT: PA0440; dihydropyrimidine dehydrogenase (NAD+) subunit PreA: PA0439.
2) 5,6-Dihydrouracil <=> 3-Ureidopropionate. 5,6-Dihydrouracil + H2O <=> 3-Ureidopropionate (R02269, EC 3.5.2.2). Catalysed by dihydropyrimidinase: dht (PA0441).
3) 3-Ureidopropionate <=> beta-Alanine. 3-Ureidopropionate + H2O <=> beta-Alanine + CO2 + Ammonia (R00905, EC 3.5.1.6). Catalysed by beta-ureidopropionase / N-carbamoyl-L-amino-acid hydrolase: PA0444.
4) New starting compound: Thymine => (R)-5,6-Dihydrothymine. (R)-5,6-Dihydrothymine + NAD+ <=> Thymine + NADH + H+ (R11026, EC 1.3.1.1). Catalysed by dihydropyrimidine dehydrogenase (NAD+) subunit PreT: PA0440; dihydropyrimidine dehydrogenase (NAD+) subunit PreA: PA0439.
5) (R)-5,6-Dihydrothymine => (R)-3-Ureidoisobutyrate. (R)-5,6-Dihydrothymine + H2O <=> (R)-3-Ureidoisobutyrate (R03055, EC 3.5.2.2). Catalysed by dihydropyrimidinase: dht.
6) (R)-3-Ureidoisobutyrate => (R)-3-Amino-2-methylpropanoate. (R)-3-Ureidoisobutyrate + H2O <=> (R)-3-Amino-2-methylpropanoate + CO2 + Ammonia (R04666, EC 3.5.1.6). Catalysed by beta-ureidopropionase / N-carbamoyl-L-amino-acid hydrolase: PA0444.

## Further reactions
Propanoyl-CoA <=> Propenoyl-CoA. Electron-transferring flavoprotein + Propanoyl-CoA <=> Reduced electron-transferring flavoprotein + Propenoyl-CoA (R04432, EC 1.3.8.1). Catalysed by butyryl-CoA dehydrogenase: PA2552.
Propenoyl-CoA <=> 3-Hydroxypropionyl-CoA. 3-Hydroxypropionyl-CoA <=> Propenoyl-CoA + H2O (R03045, EC 4.2.1.17). Catalysed by enoyl-CoA hydratase: PA1629, PA3591; 3-hydroxyacyl-CoA dehydrogenase / enoyl-CoA hydratase / 3-hydroxybutyryl-CoA epimerase: PA1737; 3-hydroxyacyl-CoA dehydrogenase / enoyl-CoA hydratase / 3-hydroxybutyryl-CoA epimerase / enoyl-CoA isomerase: faoA (PA3014).
3-Oxopropanoate => Acetyl-CoA. 3-Oxopropanoate + CoA + NAD+ <=> Acetyl-CoA + CO2 + NADH + H+ (R00705, EC 1.2.1.18, 1.2.1.27). Catalysed by malonate-semialdehyde dehydrogenase (acetylating) / methylmalonate-semialdehyde dehydrogenase: PA0130, PA0747, mmsA (PA3570).
3-Oxopropanoate => Acetyl-CoA. 3-Oxopropanoate + CoA + NADP+ <=> Acetyl-CoA + CO2 + NADPH + H+ (R00706, EC 1.2.1.18). Catalysed by malonate-semialdehyde dehydrogenase (acetylating) / methylmalonate-semialdehyde dehydrogenase: PA0130, PA0747, mmsA.
3-Oxopropanoate <=> beta-Alanine. L-Alanine + 3-Oxopropanoate <=> Pyruvate + beta-Alanine (R00907, EC 2.6.1.18). Catalysed by beta-alanine--pyruvate transaminase: PA0132, PA5313.
beta-Alanine => Pantothenate. ATP + (R)-Pantoate + beta-Alanine <=> AMP + Diphosphate + Pantothenate (R02473, EC 6.3.2.1). Catalysed by pantoate--beta-alanine ligase: panC (PA4730).
L-Aspartate => beta-Alanine. L-Aspartate <=> beta-Alanine + CO2 (R00489, EC 4.1.1.11). Catalysed by aspartate 1-decarboxylase: panD (PA4731).
3-Aminopropanal => beta-Alanine. 3-Aminopropanal + NAD+ + H2O <=> beta-Alanine + NADH + H+ (R00904, EC 1.2.1.3). Catalysed by aldehyde dehydrogenase (NAD+): PA4899.
Spermidine => 1,3-Diaminopropane + 4-Aminobutyraldehyde. Spermidine + Oxygen + H2O <=> 1,3-Diaminopropane + 4-Aminobutyraldehyde + Hydrogen peroxide (R01914, EC 1.5.99.6). Catalysed by spermidine dehydrogenase: spdH (PA3713).
4-Aminobutyraldehyde => 4-Aminobutanoate. 4-Aminobutyraldehyde + NAD+ + H2O <=> 4-Aminobutanoate + NADH + H+ (R02549, EC 1.2.1.3). Catalysed by aldehyde dehydrogenase (NAD+): PA4899.

## Compounds on the reference map, across all species
Acetyl-CoA; L-Aspartate; Malonyl-CoA; beta-Alanine; Propanoyl-CoA; Uracil; L-Histidine; 3-Oxopropanoate; Spermidine; 4-Aminobutanoate; Malonate; Carnosine; 5,6-Dihydrouracil; 4-Aminobutyraldehyde; Spermine; Propynoate; Pantothenate; Propenoyl-CoA; 1,3-Diaminopropane; 3-Hydroxypropanoate; N-Acetyl-beta-alanine; beta-Alanyl-N(pi)-methyl-L-histidine; beta-Alanyl-CoA; 3-Ureidopropionate; D-4'-Phosphopantothenate; Quinolinate; beta-Alanyl-L-arginine; beta-Alanyl-L-lysine; 3-Aminopropanal; 3-Hydroxypropionyl-CoA; beta-Nitropropanoate; 3-Aminopropiononitrile

## Modules complete in this genome
Pyrimidine degradation, uracil => beta-alanine, thymine => 3-aminoisobutanoate (M00046)

## Related pathways
Fatty acid biosynthesis; Pyrimidine metabolism; Alanine, aspartate and glutamate metabolism; Arginine and proline metabolism; Cyanoamino acid metabolism; Propanoate metabolism; Pantothenate and CoA biosynthesis
